2-Acyl-sn-glycero-3-phosphoglycerol (N-C16:1) metabolism (SMP0697681)

Organism: Citrobacter freundii
Category: Metabolite Pathway / Metabolic
Propagated by homology from SMP0653539

Summary:
The metabolism of 1-Acyl-sn-glycero-3-phosphoethanolamine compounds represents a tightly coordinated sequence of biosynthetic and degradative processes that connect lipid metabolism with central carbon pathways such as glycolysis. The pathway typically begins with the formation of glycerol 3-phosphate, generated through the NADPH-dependent reduction of dihydroxyacetone phosphate (DHAP) by glycerol-3-phosphate dehydrogenase, linking the lipid pathway to glycolytic intermediates. This glycerol 3-phosphate then serves as a foundational scaffold for phospholipid biosynthesis. In the first acylation step, glycerol-3-phosphate acyltransferase transfers an acyl group from a corresponding acyl-CoA (such as lauroyl-, myristoyl-, or palmitoyl-CoA) to the sn-1 position, producing a lysophosphatidic acid (LysoPA) species. A second acyl chain, typically unsaturated, is added at the sn-2 position by 1-acylglycerol-3-phosphate O-acyltransferase, forming a fully acylated phosphatidic acid (PA). This PA is then activated by CDP-diglyceride synthetase using cytidine triphosphate (CTP) to yield CDP-diacylglycerol (CDP-DG), a key intermediate in the biosynthesis of phospholipids. Through the action of phosphatidylserine synthase, L-serine is incorporated to form phosphatidylserine (PS), which is subsequently decarboxylated by phosphatidylserine decarboxylase to produce phosphatidylethanolamine (PE). This PE can then undergo N-acylation of its ethanolamine headgroup, catalyzed by phospholipase A1, which transfers an additional acyl group (often saturated) from an acyl-CoA to form 1-Acyl-sn-glycero-3-phosphoethanolamine (N-acyl-PE). At this point, the N-acyl-PE molecule may function as a membrane-associated signaling or structural lipid. However, it can also be routed back into central metabolism. Glycerophosphoryl diester phosphodiesterase hydrolyzes the compound to yield 1-acyl-sn-glycerol 3-phosphate, ethanolamine, and a proton. The liberated ethanolamine is further catabolized by ethanolamine ammonia-lyase, which converts it into acetaldehyde and ammonia. Acetaldehyde is then oxidized by acetaldehyde dehydrogenase in the presence of NAD⁺ and Coenzyme A to form acetyl-CoA, a core metabolic intermediate that feeds directly into the TCA cycle or glycolysis via the acetyl-CoA.